Folate biosynthesis in Gardnerella pickettii 00703C2mash
Subsystem of 698959.3 (emmamglass/bacterialvaginosis_interactions), a genome-scale metabolic model of Gardnerella pickettii 00703C2mash. It holds 8 reactions and 4 genes.
The model file names no subsystems; reactions are grouped by the subsystem or pathway that their identifiers have in BiGG, VMH, KEGG or MetaCyc, so a group may be only a fragment of its pathway.
Identifiers like ful:C4N20_06915 are KEGG genes, often of other species, which seem to stand in for this genome's matching genes.

1. Gtp 8,9-Hydrolase (rxn00302_c), EC 3.5.4.16
   H2O + GTP -> Formamidopyrimidine nucleoside triphosphate + H+  (cytosol)
   Genes: ful:C4N20_06915

2. Formamidopyrimidine Nucleoside Triphosphate Amidohydrolase (rxn03419_c), EC 3.5.4.16
   H2O + Formamidopyrimidine nucleoside triphosphate <-> 2,5-Diaminopyrimidine nucleoside triphosphate + Formate + H+  (cytosol)
   Genes: ful:C4N20_06915

3. 2,5-Diaminopyrimidine Nucleoside Triphosphate Mutase (rxn03421_c), EC 3.5.4.16
   2,5-Diaminopyrimidine nucleoside triphosphate <-> 2,5-Diamino-6-(5'-triphosphoryl-3',4'-trihydroxy-2'-oxopentyl)- amino-4-oxopyrimidine  (cytosol)
   Genes: ful:C4N20_06915

4. 2-Amino-4-Hydroxy-6-(Erythro-1,2,3-Trihydroxypropyl) Dihydropteridine Triphosphate Hydrolase (rxn03174_c), EC 3.5.4.16
   2,5-Diamino-6-(5'-triphosphoryl-3',4'-trihydroxy-2'-oxopentyl)- amino-4-oxopyrimidine -> 7,8-Dihydroneopterin 3'-triphosphate + H2O  (cytosol)
   Genes: ful:C4N20_06915

5. Aminodeoxychorismate Synthase (rxn20499_c), EC 2.6.1.85
   L-Glutamine + Chorismate <-> ADC + L-Glutamate  (cytosol)
   Genes: rha:RHA1_ro06665

6. 7,8-dihydrofolate synthetase (rxn19488_c), EC 6.3.2.12, 6.3.2.17
   Dihydropteroate + ATP + L-Glutamate -> Dihydrofolate + ADP + Phosphate + H+  (cytosol)
   Genes: gvg:HMPREF0421_21186

7. Dihydroneopterin Aldolase (rxn30368_c), EC 4.1.2.25
   Dihydroneopterin <-> Glycolaldehyde + 6-hydroxymethyl dihydropterin  (cytosol)
   Genes: gvh:HMPREF9231_1112

8. 2-amino-4-hydroxy-6-hydroxymethyldihydropteridine diphosphokinase (rxn30396_c), EC 2.7.6.3
   6-hydroxymethyl dihydropterin + ATP <-> 2-Amino-4-hydroxy-6-hydroxymethyl-7-8-dihydropteridinediphosphate + AMP + 2 H+  (cytosol)
   Genes: gvh:HMPREF9231_1112

Genes: gvg:HMPREF0421_21186, ful:C4N20_06915, rha:RHA1_ro06665, gvh:HMPREF9231_1112